Gut microbiome atlas model msp_0396: genome-scale metabolic model of Adlercreutzia equolifaciens (metagenomic species pangenome msp_0396)
An automatically built model of a metagenomic species pangenome from the Human Gut Microbiome Atlas. It has no gene rules.

The model has 1427 reactions, 1439 metabolites and 0 genes. Metabolites by compartment: cytosol 1290, boundary 142, extracellular 6, extracellularC 1.
The model file names no subsystems; reactions are grouped by the subsystem or pathway that their identifiers have in BiGG, VMH, KEGG or MetaCyc, so a group may be only a fragment of its pathway.

Subsystems (reactions, genes):
- Reactions with no subsystem: 400, 0
- Transport: 156, 0
- Exchange and demand reactions: 133, 0
- Purine metabolism: 55, 0
- Pyrimidine metabolism: 43, 0
- Fatty acid biosynthesis: 34, 0
- Cysteine and methionine metabolism: 30, 0
- Arginine and proline metabolism: 21, 0
- Porphyrin and chlorophyll metabolism: 19, 0
- Glycine, serine and threonine metabolism: 18, 0
- Aminoacyl-tRNA biosynthesis: 17, 0
- Amino sugar and nucleotide sugar metabolism: 15, 0
- Folate biosynthesis: 15, 0
- Glycolysis / Gluconeogenesis: 14, 0
- Lysine biosynthesis: 14, 0
- Nicotinate and nicotinamide metabolism: 13, 0
- Pantothenate and CoA biosynthesis: 12, 0
- Starch and sucrose metabolism: 12, 0
- Alanine, aspartate and glutamate metabolism: 12, 0
- Valine, leucine and isoleucine biosynthesis: 12, 0
- Terpenoid backbone biosynthesis: 12, 0
- Galactose metabolism: 11, 0
- Phenylalanine, tyrosine and tryptophan biosynthesis: 11, 0
- Ubiquinone and other terpenoid-quinone biosynthesis: 11, 0
- Glycerolipid metabolism: 11, 0
- One carbon pool by folate: 10, 0
- Histidine metabolism: 10, 0
- Drug metabolism - other enzymes: 10, 0
- Riboflavin metabolism: 9, 0
- Fatty Acid Degradation: 9, 0
- Pentose and glucuronate interconversions: 9, 0
- Glyoxylate and dicarboxylate metabolism: 9, 0
- Thiamine metabolism: 9, 0
- Propanoate metabolism: 9, 0
- Pentose phosphate pathway: 9, 0
- Pyruvate metabolism: 8, 0
- Citrate cycle (TCA cycle): 8, 0
- Phenylalanine metabolism: 8, 0
- Glycerophospholipid metabolism: 8, 0
- Valine, leucine and isoleucine degradation: 8, 0
- Fatty acid elongation: 8, 0
- Peptidoglycan biosynthesis: 8, 0
- Nitrogen metabolism: 7, 0
- Butanoate metabolism: 7, 0
- Methane metabolism: 6, 0
- Fructose and mannose metabolism: 6, 0
- Vitamin B6 metabolism: 5, 0
- Glutathione metabolism: 5, 0
- beta-Alanine metabolism: 5, 0
- Sulfur metabolism: 5, 0
- Benzoate degradation: 5, 0
- Sphingolipid metabolism: 5, 0
- Primary bile acid biosynthesis: 5, 0
- D-Glutamine and D-glutamate metabolism: 4, 0
- Phosphonate and phosphinate metabolism: 4, 0
- Streptomycin biosynthesis: 4, 0
- Lipopolysaccharide biosynthesis: 4, 0
- Taurine and hypotaurine metabolism: 3, 0
- D-Alanine metabolism: 3, 0
- Carbon fixation in photosynthetic organisms: 3, 0
- Inositol phosphate metabolism: 3, 0
- Tryptophan metabolism: 3, 0
- Selenocompound metabolism: 3, 0
- Chloroalkane and chloroalkene degradation: 3, 0
- Limonene and pinene degradation: 3, 0
- alpha-Linolenic acid metabolism: 3, 0
- Nitrotoluene degradation: 3, 0
- Biotin metabolism: 2, 0
- L-idonate degradation: 2, 0
- Cyanoamino acid metabolism: 2, 0
- Ascorbate and aldarate metabolism: 2, 0
- Lysine degradation: 2, 0
- Styrene degradation: 2, 0
- Butirosin and neomycin biosynthesis: 2, 0
- adenosylcobalamin biosynthesis II (aerobic): 2, 0
- tetrahydropteridine recycling: 2, 0
- (aminomethyl)phosphonate degradation: 1, 0
- pyruvate fermentation to acetate and lactate I: 1, 0
- C5-Branched dibasic acid metabolism: 1, 0
- superpathway of chorismate metabolism: 1, 0
- S-methyl-5-thio-alpha-D-ribose 1-phosphate degradation II: 1, 0
- beta-alanine biosynthesis II: 1, 0
- choline-O-sulfate degradation: 1, 0
- Synthesis and degradation of ketone bodies: 1, 0
- succinoglycan biosynthesis: 1, 0
- sedoheptulose bisphosphate bypass: 1, 0
- L-lysine biosynthesis I: 1, 0
- Tyrosine metabolism: 1, 0
- glycocholate metabolism (bacteria): 1, 0
- methylglyoxal degradation VI: 1, 0
- L-cysteine degradation III: 1, 0
- superpathway of seleno-compound metabolism: 1, 0
- Steroid hormone biosynthesis: 1, 0
- D-Arginine and D-ornithine metabolism: 1, 0
- lactose degradation II: 1, 0
- Phenylpropanoid biosynthesis: 1, 0
- Polycyclic aromatic hydrocarbon degradation: 1, 0
- poly(ribitol phosphate) wall teichoic acid biosynthesis I (B. subtilis): 1, 0
- acetyl-CoA fermentation to butanoate II: 1, 0
- Aminobenzoate degradation: 1, 0
- unsaturated, even numbered fatty acid beta-oxidation: 1, 0
- Biosynthesis of ansamycins: 1, 0
- Bisphenol degradation: 1, 0
- Caprolactam degradation: 1, 0
- Metabolism of xenobiotics by cytochrome P450: 1, 0
- long-chain fatty acid activation: 1, 0
- hydrogen oxidation II (aerobic, NAD): 1, 0
- N-Glycan biosynthesis: 1, 0
- S-adenosyl-L-methionine cycle I: 1, 0
- Ether lipid metabolism: 1, 0
- Glycosphingolipid biosynthesis - ganglio series: 1, 0
- arsenate detoxification I (glutaredoxin): 1, 0
- hydrogen oxidation III (anaerobic, NADP): 1, 0
- UREA CYCLE: 1, 0
- vancomycin resistance I: 1, 0
- Biosynthesis of unsaturated fatty acids: 1, 0
- Tropane, piperidine and pyridine alkaloid biosynthesis: 1, 0
- Geraniol degradation: 1, 0
- heptadecane biosynthesis: 1, 0
- 9-decynoate biosynthesis: 1, 0
- enterobacterial common antigen biosynthesis: 1, 0
- superpathway of cytosolic glycolysis (plants), pyruvate dehydrogenase and TCA cycle: 1, 0
- superpathway of fatty acid biosynthesis II (plant): 1, 0
- superpathway of branched chain amino acid biosynthesis: 1, 0
- superpathway of phospholipid biosynthesis I (bacteria): 1, 0
- Flavone and flavonol biosynthesis: 1, 0
- ATP biosynthesis: 1, 0
- L-leucine degradation I: 1, 0

Biomass reaction Biomass_Bacteria: 54.613 H2O + 59.98 ATP + 0.001787 NAD + 4.5e-05 NADH + 0.000335 NADPH + 0.000112 NADP + 0.000168 CoA + 0.01128 NH3 + 0.000223 FAD + 0.000223 Pyridoxal phosphate + 0.000223 S-Adenosyl-L-methionine + 0.000279 Acetyl-CoA + 0.2557 L-Glutamate + 0.000223 Heme + 0.003008 Mn2+ + 0.5953 Glycine + 0.003008 Zn2+ + 0.4991 L-Alanine + 0.2091 GTP + 0.3334 L-Lysine + 0.2342 L-Aspartate + 0.000223 GSH + 0.00376 Sulfate + 0.2874 L-Arginine + 0.1298 CTP + 0.2557 L-Glutamine + 0.2097 L-Serine + 0.000223 TPP + 0.003008 Cu2+ + 0.1493 L-Methionine + 0.1401 UTP + 0.004512 Ca2+ + 0.05523 L-Tryptophan + 0.18 L-Phenylalanine + 0.134 L-Tyrosine + 3.1e-05 Malonyl-CoA + 9.8e-05 Succinyl-CoA + 0.08899 L-Cysteine + 0.000223 Tetrahydrofolate + 0.004512 Cl- + 0.4378 L-Leucine + 0.02481 dATP + 0.03327 Putrescine + 0.0921 L-Histidine + 0.000223 5-10-Methylenetetrahydrofolate + 0.2148 L-Proline + 0.2342 L-Asparagine + 0.003008 Co2+ + 0.4119 L-Valine + 0.2465 L-Threonine + 0.000223 10-Formyltetrahydrofolate + 0.000223 Chorismate + 0.000223 Riboflavin + 0.02561 dGTP + 0.007519 Mg + 0.006744 Spermidine + 0.2823 L-Isoleucine + 0.000223 5-Methyltetrahydrofolate + 0.02561 dCTP + 0.02481 TTP + 0.000223 Siroheme + 5.5e-05 Bactoprenyl diphosphate + 0.006767 Fe2+ + 0.006767 fe3 + 0.001345 two linked disacharide tripeptide murein units (uncrosslinked, middle of chain) + 0.000605 two disacharide linked murein units, tripeptide crosslinked tetrapeptide (A2pm->D-ala) (middle of chain) + 0.005381 two linked disacharide tetrapeptide murein units (uncrosslinked, middle of chain) + 0.005448 two disacharide linked murein units, tetrapeptide corsslinked tetrapeptide (A2pm->D-ala) (middle of chain) + 0.000673 three disacharide linked murein units (tetrapeptide crosslinked tetrapeptide (A2pm->D-ala) & tetrapeptide corsslinked tetrapeptide (A2pm->D-ala)) (middle of chain) => 59.81 ADP + 58.8062 Phosphate + 0.7498 PPi + 59.81 H+ + Biomass